target_model_Cluster24_nrps (kaist-sbml/gem): Alanine and Aspartate Metabolism
Organism: an organism or community that the file does not name
7 reactions and 25 genes.

reaction | equation | compartment | EC | gene rule | PMID
L-alanine dehydrogenase | NAD+ + H2O + L-Alanine → Pyruvate + Ammonium + NADH + H+ | cytoplasm | 1.4.1.1 | SVEN_RS06890 | -
L-alanine transaminase | L-Alanine + 2-Oxoglutarate ⇌ L-Glutamate + Pyruvate | cytoplasm | 2.6.1.2 | SVEN_RS23155 or SVEN_RS07920 or SVEN_RS21525 | -
3-Aminopropanoate:2-oxoglutarate aminotransferase | 2-Oxoglutarate + beta-Alanine ⇌ L-Glutamate + Malonate semialdehyde | cytoplasm | - | SVEN_RS27175 or SVEN_RS05725 or SVEN_RS26385 or SVEN_RS31975 or SVEN_RS34995 or SVEN_RS24265 or SVEN_RS01080 or SVEN_RS16710 or SVEN_RS26500 or SVEN_RS30585 or SVEN_RS22390 or SVEN_RS27175 or SVEN_RS05725 or SVEN_RS26385 or SVEN_RS31975 or SVEN_RS33555 or SVEN_RS34995 or SVEN_RS04090 or SVEN_RS16710 or SVEN_RS26500 or SVEN_RS30585 or SVEN_RS22390 | -
aspartate transaminase | 2-Oxoglutarate + L-Aspartate ⇌ L-Glutamate + Oxaloacetate | cytoplasm | 2.6.1.1 | SVEN_RS23155 or SVEN_RS07920 or SVEN_RS21525 or SVEN_RS16920 | -
alanine racemase | L-Alanine ⇌ D-Alanine | cytoplasm | 5.1.1.1 | SVEN_RS21960 | -
asparagine synthase (glutamine-hydrolysing) | L-Aspartate + L-Glutamine + H2O + ATP → Diphosphate + H+ + L-Glutamate + L-Asparagine + AMP | cytoplasm | 6.3.5.4 | SVEN_RS03145 or SVEN_RS20365 or SVEN_RS35625 | -
L-aspartate oxidase | H2O + L-Aspartate + O2 → Hydrogen peroxide + Ammonium + Oxaloacetate | cytoplasm | 1.4.3.16, 1.4.3.2 | SVEN_RS15990 or SVEN_RS22500 or SVEN_RS23600 | -